Pyrimidine metabolism in Clostridium sp. CAG:1013
Subsystem of 1262769.0 (lanl/friendlyNets), a genome-scale metabolic model of Clostridium sp. CAG:1013. It holds 53 reactions and 34 genes.
The model file names no subsystems; reactions are grouped by the subsystem or pathway that their identifiers have in BiGG, VMH, KEGG or MetaCyc, so a group may be only a fragment of its pathway.

reaction | equation | compartment | EC | gene rule | PMID
rxn00364_c0: ATP:CMP phosphotransferase | ATP + CMP + H+ <=> ADP + CDP | cytosol | 2.7.4.14, 2.7.4.25 | CCX37047.1 or CCX36978.1 or CCX37294.1 or CCX37031.1 or CCX37690.1 or CCX37180.1 or CCX37030.1 or CCX39045.1 | -
rxn00409_c0: ATP:CDP phosphotransferase | ATP + CDP => ADP + CTP | cytosol | 2.7.4.6 | - | -
rxn05235_c0: 2'-Deoxyuridine 5'-triphosphate:oxydized-thioredoxin 2'-oxidoreductase | trdrd + CTP => trdox + H2O + dCTP | cytosol | 1.17.4.2 | CCX37306.1 or CCX37307.1 | -
rxn01705_c0: dCTP:cytidine 5'-phosphotransferase | dCTP + Cytidine <=> CMP + H+ + dCDP | cytosol | 2.7.1.48 | CCX37243.1 | -
rxn01219_c0: ATP:dCMP phosphotransferase | dCMP + ATP + H+ <=> dCDP + ADP | cytosol | 2.7.4.14, 2.7.4.25 | CCX37047.1 or CCX36978.1 or CCX37294.1 or CCX37031.1 or CCX37690.1 or CCX37180.1 or CCX37030.1 or CCX39045.1 | -
rxn01674_c0: dCTP:uridine 5'-phosphotransferase | Uridine + dCTP <=> H+ + UMP + dCDP | cytosol | 2.7.1.48 | CCX37243.1 | -
rxn01129_c0: dATP:uridine 5'-phosphotransferase | dATP + Uridine <=> dADP + H+ + UMP | cytosol | 2.7.1.48 | CCX37243.1 | -
rxn00708_c0: Uridine 5'-monophosphate phosphohydrolase | H2O + UMP => Phosphate + Uridine | cytosol | 3.1.3.5 | CCX37305.1 | -
rxn01516_c0: dTTP:uridine 5'-phosphotransferase | Uridine + TTP => H+ + UMP + dTDP | cytosol | 2.7.1.48 | CCX37243.1 | -
rxn01370_c0: dGTP:uridine 5'-phosphotransferase | dGTP + Uridine <=> H+ + UMP + dGDP | cytosol | 2.7.1.48 | CCX37243.1 | -
rxn00119_c0: ATP:UMP phosphotransferase | ATP + H+ + UMP <=> ADP + UDP | cytosol | 2.7.4.14, 2.7.4.22, 2.7.4.4 | CCX37084.1 | -
rxn01679_c0: dUTP:uridine 5'-phosphotransferase | Uridine + dUTP <=> H+ + UMP + dUDP | cytosol | 2.7.1.48 | CCX37243.1 | -
rxn00715_c0: ITP:uridine 5'-phosphotransferase | ITP + Uridine <=> H+ + IDP + UMP | cytosol | 2.7.1.48 | CCX37243.1 | -
rxn00707_c0: ITP:cytidine 5'-phosphotransferase | ITP + Cytidine <=> IDP + CMP + H+ | cytosol | 2.7.1.48 | CCX37243.1 | -
rxn01706_c0: dUTP:cytidine 5'-phosphotransferase | dUTP + Cytidine <=> dUDP + CMP + H+ | cytosol | 2.7.1.48 | CCX37243.1 | -
rxn01517_c0: ATP:dUMP phosphotransferase | ATP + H+ + dUMP <=> ADP + dUDP | cytosol | 2.7.4.4, 2.7.4.9 | CCX37596.1 | -
rxn01510_c0: dGTP:cytidine 5'-phosphotransferase | dGTP + Cytidine <=> CMP + H+ + dGDP | cytosol | 2.7.1.48 | CCX37243.1 | -
rxn01513_c0: ATP:dTMP phosphotransferase | ATP + H+ + dTMP <=> ADP + dTDP | cytosol | 2.7.4.12, 2.7.4.13, 2.7.4.9 | CCX37596.1 | -
rxn00712_c0: UTP:uridine 5'-phosphotransferase | UTP + Uridine => UDP + H+ + UMP | cytosol | 2.7.1.48 | CCX37243.1 | -
rxn01366_c0: Uridine:phosphate alpha-D-ribosyltransferase | Phosphate + Uridine <=> Uracil + Ribose 1-phosphate | cytosol | 2.4.2.2, 2.4.2.3 | CCX37521.1 or CCX37283.1 | -
rxn00711_c0: UMP:diphosphate phospho-alpha-D-ribosyltransferase | Uracil + PRPP => PPi + H+ + UMP | cytosol | 2.4.2.9 | CCX37489.1 | -
rxn01799_c0: deoxyuridine:orthophosphate 2-deoxy-D-ribosyltransferase | Phosphate + Deoxyuridine <=> Uracil + deoxyribose-1-phosphate | cytosol | 2.4.2.1, 2.4.2.23, 2.4.2.3 | CCX37283.1 or CCX38065.1 | -
rxn01146_c0: thymidine:phosphate deoxy-alpha-D-ribosyltransferase | Thymidine + Phosphate <=> Thymine + deoxyribose-1-phosphate | cytosol | 2.4.2.2, 2.4.2.4 | CCX37283.1 | -
rxn01648_c0: Cytidine:orthophosphate alpha-D-ribosyltransferase | Phosphate + Cytidine <=> Cytosine + Ribose 1-phosphate | cytosol | 2.4.2.2 | CCX37283.1 | -
rxn00713_c0: GTP:uridine 5'-phosphotransferase | GTP + Uridine => GDP + H+ + UMP | cytosol | 2.7.1.48 | CCX37243.1 | -
rxn00709_c0: ATP:uridine 5'-phosphotransferase | ATP + Uridine => ADP + H+ + UMP | cytosol | 2.7.1.48 | CCX37243.1 | -
rxn01128_c0: dATP:cytidine 5'-phosphotransferase | dATP + Cytidine <=> CMP + H+ + dADP | cytosol | 2.7.1.48 | CCX37243.1 | -
rxn01672_c0: dCTP aminohydrolase | H2O + H+ + dCTP => NH3 + dUTP | cytosol | 3.5.4.13 | CCX37157.1 | -
rxn01519_c0: dUTP nucleotidohydrolase | H2O + dUTP => PPi + 2 H+ + dUMP | cytosol | 3.6.1.19, 3.6.1.23 | CCX38029.1 | -
rxn01521_c0: 2'-Deoxyuridine 5'-monophosphate phosphohydrolase | H2O + dUMP => Phosphate + Deoxyuridine | cytosol | 3.1.3.5 | CCX37305.1 or CCX37305.1 | -
rxn05289_c0: NADPH:oxidized-thioredoxin oxidoreductase | NADPH + H+ + trdox <=> NADP + trdrd | cytosol | 1.6.4.5, 1.8.1.9 | CCX38170.1 | -
rxn05236_c0: 2'-Deoxyuridine 5'-triphosphate:oxydized-thioredoxin 2'-oxidoreductase | UTP + trdrd => H2O + dUTP + trdox | cytosol | 1.17.4.2 | CCX37306.1 or CCX37307.1 | -
rxn00407_c0: CTP aminohydrolase | H2O + CTP + H+ => NH3 + UTP | cytosol | 3.5.4.13 | CCX37157.1 | -
rxn00412_c0: UTP:L-glutamine amido-ligase (ADP-forming) | H2O + ATP + L-Glutamine + UTP => ADP + Phosphate + L-Glutamate + CTP + 2 H+ | cytosol | 6.3.4.2 | CCX38486.1 | -
rxn00410_c0: UTP:ammonia ligase(ADP-forming) | ATP + NH3 + UTP => ADP + Phosphate + CTP + 2 H+ | cytosol | 6.3.4.2 | CCX38486.1 | -
rxn00368_c0: UTP:cytidine 5'-phosphotransferase | UTP + Cytidine => UDP + CMP + H+ | cytosol | 2.7.1.48 | CCX37243.1 | -
rxn01218_c0: 2'-Deoxycytidine 5'-monophosphate phosphohydrolase | H2O + dCMP => Deoxycytidine + Phosphate | cytosol | 3.1.3.-, 3.1.3.5 | CCX37305.1 | -
rxn01800_c0: Deoxycytidine aminohydrolase | H2O + H+ + Deoxycytidine => Deoxyuridine + NH3 | cytosol | 3.5.4.14, 3.5.4.5 | CCX38699.1 | -
rxn01217_c0: dCMP aminohydrolase | H2O + H+ + dCMP => dUMP + NH3 | cytosol | 3.5.4.12 | CCX36878.1 | -
rxn01465_c0: (S)-Dihydroorotate amidohydrolase | S-Dihydroorotate + H2O <=> N-Carbamoyl-L-aspartate + H+ | cytosol | 3.5.2.3 | CCX37350.1 | -
rxn00363_c0: Cytidine-5'-monophosphate phosphohydrolase | H2O + CMP => Phosphate + Cytidine | cytosol | 3.1.3.5, 3.1.3.91 | CCX37305.1 | -
rxn00369_c0: GTP:cytidine 5'-phosphotransferase | GTP + Cytidine => GDP + CMP + H+ | cytosol | 2.7.1.-, 2.7.1.48 | CCX37243.1 | -
rxn01515_c0: dTTP:cytidine 5'-phosphotransferase | TTP + Cytidine => CMP + H+ + dTDP | cytosol | 2.7.1.48 | CCX37243.1 | -
rxn00365_c0: ATP:cytidine 5'-phosphotransferase | ATP + Cytidine => ADP + CMP + H+ | cytosol | 2.7.1.-, 2.7.1.213, 2.7.1.48 | CCX37243.1 | -
rxn01368_c0: Cytidine aminohydrolase | H2O + H+ + Cytidine => NH3 + Uridine | cytosol | 3.5.4.5 | CCX38699.1 | -
rxn01145_c0: Thymidylate 5'-phosphohydrolase | dTMP + H2O => Phosphate + Thymidine | cytosol | 3.1.3.35, 3.1.3.5 | CCX37305.1 | -
rxn00714_c0: P1,P4-bis(5'-uridyl)-tetraphosphate uridylohydrolase | UppppU + H2O => UTP + H+ + UMP | cytosol | 3.6.1.17 | CCX38235.1 | -
rxn00414_c0: hydrogen-carbonate:L-glutamine amido-ligase (ADP-forming, carbamate-phosphorylating) | H2O + 2 ATP + L-Glutamine + H2CO3 => 2 ADP + Phosphate + L-Glutamate + 2 H+ + Carbamoylphosphate | cytosol | 6.3.5.5 | CCX38487.1 and CCX38488.1 | -
rxn01018_c0: Carbamoyl-phosphate:L-aspartate carbamoyltransferase | L-Aspartate + Carbamoylphosphate => Phosphate + H+ + N-Carbamoyl-L-aspartate | cytosol | 2.1.3.2 | CCX37197.1 or CCX37198.1 | -
rxn01361_c0: (S)-dihydroorotate:NAD+ oxidoreductase | NAD + S-Dihydroorotate <=> NADH + H+ + Orotate | cytosol | 1.3.1.14, 1.3.3.2 | CCX37353.1 or CCX37352.1 | -
rxn01362_c0: Orotidine-5'-phosphate:diphosphate phospho-alpha-D-ribosyl-transferase | Orotate + PRPP => PPi + H+ + Orotidylic acid | cytosol | 2.4.2.10 | CCX36723.1 | -
rxn00710_c0: orotidine-5'-phosphate carboxy-lyase (UMP-forming) | Orotidylic acid + H+ => UMP + CO2 | cytosol | 4.1.1.23 | CCX37351.1 | -
rxn00117_c0: ATP:UDP phosphotransferase | ATP + UDP => ADP + UTP | cytosol | 2.7.4.6 | - | -

Genes: CCX37047.1, CCX36978.1, CCX37294.1, CCX37031.1, CCX37690.1, CCX37180.1, CCX37030.1, CCX39045.1, CCX37243.1, CCX37305.1, CCX37306.1, CCX37307.1, CCX37351.1, CCX36878.1, CCX36723.1, CCX37350.1, CCX37283.1, CCX37489.1, CCX38486.1, CCX37197.1, CCX37198.1, CCX38235.1, CCX37157.1, CCX38487.1, CCX38488.1, CCX37521.1, CCX37353.1, CCX37352.1, CCX37596.1, CCX38699.1, CCX37084.1, CCX38065.1, CCX38029.1, CCX38170.1